AGORA2 Escherichia coli KTE96: Ubiquinone and other terpenoid-quinone biosynthesis
Organism: Escherichia coli KTE96
24 reactions and 17 genes.

- 2-Octaprenyl-3-methyl-6-methoxy-1,4-benzoquinone + NADPH + O2 → H2O + NADP+ + 2-Octaprenyl-3-methyl-5-hydroxy-6-methoxy-1,4-benzoquinone in the cytosol. oxidoreductase (EC 1.14.13.-), encoded by 1182697.3.3127_16.peg.
- S-Adenosyl-L-methionine + 2-Octaprenyl-3-methyl-5-hydroxy-6-methoxy-1,4-benzoquinone ⇌ S-Adenosyl-L-homocysteine + Ubiquinone-8 in the cytosol. 3-demethylubiquinone-9 3-o-methyltransferase (EC 2.1.1.64), encoded by 1182697.3.323_11.peg or 1182697.3.323_11.peg.
- 2-Demethylmenaquinone 8 + S-Adenosyl-L-methionine ⇌ S-Adenosyl-L-homocysteine + H+ + Menaquinone 8 in the cytosol. S-adenosylmethione:2-demthylmenaquinone methyltransferase (menaquinone 8), encoded by 1182697.3.1732.peg.
- 2-Demethylmenaquinol 8 + S-Adenosyl-L-methionine → S-Adenosyl-L-homocysteine + H+ + Menaquinol 8 in the cytosol. S-adenosylmethione:2-demthylmenaquinole methyltransferase (menaquinone 8) (EC 2.1.1.163), no gene assigned.
- chorismate → 4-hydroxybenzoate + Pyruvate in the cytosol. Chorismate pyruvate lyase (EC 4.1.3.40), encoded by 1182697.3.2143_1.peg.
- 4-hydroxybenzoate + all-trans-Octaprenyl diphosphate → 3-Octaprenyl-4-hydroxybenzoate + Diphosphate in the cytosol. Hydroxybenzoate octaprenyltransferase (EC 2.5.1.39), encoded by 1182697.3.2144_4.peg.
- 3-Octaprenyl-4-hydroxybenzoate + H+ → 2-Octaprenylphenol + CO2 in the cytosol. Octaprenyl-hydroxybenzoate decarboxylase (EC 4.1.1.-), encoded by 1182697.3.1740_6.peg.
- 2-Octaprenylphenol + H+ + NADPH + O2 → 2-Octaprenyl-6-hydroxyphenol + H2O + NADP+ in the cytosol. R04987 (EC 1.14.13.-), encoded by 1182697.3.898.peg.
- 2-Octaprenyl-6-hydroxyphenol + S-Adenosyl-L-methionine → 2-Octaprenyl-6-methoxyphenol + S-Adenosyl-L-homocysteine + H+ in the cytosol. 2-octaprenyl-6-hydroxyphenol methylase (EC 2.1.1.222, 2.1.1.64), encoded by 1182697.3.323_11.peg or 1182697.3.323_11.peg.
- 2-Octaprenyl-6-methoxyphenol + O2 → 2-Octaprenyl-6-methoxy-1,4-benzoquinone + H2O in the cytosol. 2-octaprenyl-6-methoxyphenol hydroxylase (EC 1.14.13.-), encoded by 1182697.3.899.peg.
- 2-Octaprenyl-6-methoxyphenol + 2 ATP + 3 H2O + NAD+ → 2-Octaprenyl-6-methoxy-1,4-benzoquinol + 2 ADP + 3 H+ + NADH + 2 phosphate in the cytosol. 2-octaprenyl-6-methoxyphenol hydroxylase (anaerobic) (EC 1.14.13.-), no gene assigned.
- 2-Octaprenyl-6-methoxy-1,4-benzoquinol + S-Adenosyl-L-methionine → 2-Octaprenyl-3-methyl-6-methoxy- 1,4-benzoquinol + S-Adenosyl-L-homocysteine + H+ in the cytosol. 2-Octaprenyl-6-methoxy-benzoquinol methylase (EC 2.1.1.201), no gene assigned.
- 2-Octaprenyl-3-methyl-6-methoxy- 1,4-benzoquinol + 2 ATP + 3 H2O + NAD+ → 2-Octaprenyl-3-methyl-5-hydroxy-6-methoxy-1,4-benzoquinol + 2 ADP + 3 H+ + NADH + 2 phosphate in the cytosol. 2-Octaprenyl-3-methyl-6-methoxy-1,4-benzoquinol hydroxylase (anaerobic) (EC 1.14.13.-), no gene assigned.
- 2-Octaprenyl-3-methyl-5-hydroxy-6-methoxy-1,4-benzoquinol + S-Adenosyl-L-methionine → S-Adenosyl-L-homocysteine + H+ + Ubiquinol-8 in the cytosol. 3-Dimethylubiquinonol 3-methyltransferase (EC 2.1.1.64), no gene assigned.
- 2-Octaprenylphenol + 2 ATP + 3 H2O + NAD+ → 2-Octaprenyl-6-hydroxyphenol + 2 ADP + 3 H+ + NADH + 2 phosphate in the cytosol. 2-Octaprenylphenol hydroxylase (anaerobic), no gene assigned.
- chorismate ⇌ Isochorismate in the cytosol. isochorismate synthase (EC 5.4.99.6), encoded by 1182697.3.358.peg.
- 2-Oxoglutarate + H+ + Isochorismate → 2-Succinyl-5-enolpyruvyl-6-hydroxy-3-cyclohexene-1-carboxylate + CO2 in the cytosol. 2-succinyl-5-enolpyruvyl-6-hydroxy-3-cyclohexene-1-carboxylic-acid synthase (EC 2.2.1.9), encoded by 1182697.3.357.peg.
- 2-Succinyl-5-enolpyruvyl-6-hydroxy-3-cyclohexene-1-carboxylate → 2-Succinyl-6-hydroxy-2,4-cyclohexadiene-1-carboxylate + Pyruvate in the cytosol. 2-succinyl-6-hydroxy-2,4-cyclohexadiene-1-carboxylate synthase (EC 4.2.99.20), encoded by 1182697.3.356.peg.
- 2-Succinyl-6-hydroxy-2,4-cyclohexadiene-1-carboxylate → H2O + o-Succinylbenzoate in the cytosol. O-succinylbenzoate-CoA synthase (EC 4.2.1.-), encoded by 1182697.3.354.peg.
- ATP + CoA + o-Succinylbenzoate → AMP + Diphosphate + O-Succinylbenzoyl-CoA in the cytosol. o-succinylbenzoate-CoA ligase (EC 6.2.1.26), encoded by 1182697.3.353.peg.
- H+ + O-Succinylbenzoyl-CoA → 1,4-Dihydroxy-2-naphthoyl-CoA + H2O in the cytosol. 1,4-dihydroxy-2-naphthoyl-CoA synthase, encoded by A1WG_RS19510.
- 1,4-Dihydroxy-2-naphthoyl-CoA + H2O → CoA + 1,4-Dihydroxy-2-naphthoate + H+ in the cytosol. 1,4-dihydroxy-2-naphthoyl-CoA hydrolase, encoded by 1182697.3.3830.peg.
- 1,4-Dihydroxy-2-naphthoate + all-trans-Octaprenyl diphosphate → 2-Demethylmenaquinone 8 + CO2 + H+ + Diphosphate in the cytosol. 1,4-dihydroxy-2-naphthoate octaprenyltransferase, encoded by 1182697.3.1463.peg.
- O-Succinylbenzoyl-CoA → CoA + 1,4-Dihydroxy-2-naphthoate in the cytosol. naphthoate synthase (EC 4.1.3.36), encoded by 1182697.3.355.peg.